Path2Models BMID000000140206: Peptidoglycan biosynthesis
Organism: Cytophaga hutchinsonii (strain ATCC 33406 / NCIMB 9469)
14 reactions and 21 genes.
The model assigns no subsystems; reactions are grouped by the KEGG pathway of their KEGG reaction, so a group may be only a fragment of its pathway. Arrows are two-way because the pipeline did not curate directions.

- H(+) + UDP-N-acetylmuramoyl-L-alanyl-D-glutamyl-6-carboxy-L-lysyl-D-alanyl-D-alanine + ADP + phosphate <=> UDP-N-acetylmuramoyl-L-alanyl-D-gamma-glutamyl-meso-2,6-diaminoheptanedioate(4-) + ATP + D-alanyl-D-alanine in the intracellular. UDP-N-acetylmuramoyl-L-alanyl-D-glutamyl-meso-2,6-diaminoheptanedioate:D-alanyl-D-alanine ligase(ADP-forming) (EC 6.3.2.10, 6.3.2.15), encoded by CHU_0699 or MetaCyc_GJ83_707_MONOMER.
- H(+) + D-alanyl-D-alanine + ADP + phosphate <=> 2 D-alanine zwitterion + ATP in the intracellular. D-alanine:D-alanine ligase (ADP-forming) (EC 6.3.2.4), encoded by CHU_0924 or MetaCyc_GJ83_926_MONOMER.
- H(+) + ADP + UDP-N-acetyl-alpha-D-muramoyl-L-alanyl-gamma-D-glutamyl-L-lysyl-D-alanyl-D-alanine + phosphate <=> ATP + D-alanyl-D-alanine + UDP-N-acetylmuramoyl-L-alanyl-D-gamma-glutamyl-L-lysine(3-) in the intracellular. UDP-N-acetylmuramoyl-L-alanyl-D-glutamyl-L-lysine:alanyl-D-alanine ligase (ADP-forming) (EC 6.3.2.10), encoded by CHU_0699.
- H(+) + UDP-N-acetylmuramoyl-L-alanyl-D-gamma-glutamyl-meso-2,6-diaminoheptanedioate(4-) + ADP + phosphate <=> ATP + meso-2,6-diaminopimelic acid dizwitterion + UDP-N-acetylmuramoyl-L-alanyl-D-glutamate(4-) in the intracellular. UDP-N-acetylmuramoyl-L-alanyl-D-glutamate:(L)-meso-2,6-diaminoheptanedioate gamma-ligase (ADP-forming) (EC 6.3.2.13), encoded by CHU_2745 or MetaCyc_GJ83_2740_MONOMER.
- H(+) + ADP + phosphate + UDP-N-acetylmuramoyl-L-alanyl-D-glutamate(4-) <=> UDP-N-acetylmuramoyl-L-alaninate(3-) + ATP + D-glutamate in the intracellular. UDP-N-acetylmuramoyl-L-alanine:D-glutamate ligase(ADP-forming) (EC 6.3.2.9), encoded by CHU_2741 or MetaCyc_GJ83_2736_MONOMER.
- H(+) + UDP-N-acetylmuramoyl-L-alaninate(3-) + ADP + phosphate <=> ATP + L-alanine zwitterion + UDP-N-acetyl-alpha-D-muramate in the intracellular. UDP-N-acetylmuramate:L-alanine ligase (ADP-forming) (EC 6.3.2.8), encoded by CHU_2738 or MetaCyc_GJ83_2733_MONOMER.
- H(+) + NADH(2-) + UDP-N-acetyl-3-O-(1-carboxylatovinyl)-alpha-D-glucosamine <=> UDP-N-acetyl-alpha-D-muramate + NAD(+) in the intracellular. UDP-N-acetylmuramate:NADP+ oxidoreductase (EC 1.1.1.158), encoded by CHU_2214.
- H(+) + UDP-N-acetyl-3-O-(1-carboxylatovinyl)-alpha-D-glucosamine + NADPH <=> NADP(+) + UDP-N-acetyl-alpha-D-muramate in the intracellular. UDP-N-acetylmuramate:NADP+ oxidoreductase (EC 1.1.1.158), encoded by CHU_2214 or MetaCyc_GJ83_2220_MONOMER.
- H2O + Undecaprenyl diphosphate <=> H(+) + ditrans,octacis-undecaprenyl phosphate + phosphate in the intracellular. undecaprenyl-diphosphate phosphohydrolase (EC 3.6.1.27), encoded by CHU_0949 or MetaCyc_GJ83_950_MONOMER.
- undecaprenyldiphosphonato-N-acetylmuramoyl-L-alanyl-D-gamma-glutamyl-L-lysyl-D-alanyl-D-alanine + UMP(2-) <=> UDP-N-acetyl-alpha-D-muramoyl-L-alanyl-gamma-D-glutamyl-L-lysyl-D-alanyl-D-alanine + ditrans,octacis-undecaprenyl phosphate in the intracellular. UDPMurAc(oyl-L-Ala-D-gamma-Glu-L-Lys-D-Ala-D-Ala):undecaprenyl-phosphate phospho-N-acetylmuramoyl-pentapeptide-transferase (EC 2.7.8.13), encoded by CHU_2742.
- UDP-N-acetylmuramoyl-L-alanyl-D-glutamyl-6-carboxy-L-lysyl-D-alanyl-D-alanine + ditrans,octacis-undecaprenyl phosphate <=> N-acetylmuramoyl-L-alanyl-D-glutamyl-meso-2,6-diaminopimelyl-D-alanyl-D-alanine-diphosphoundecaprenol + UMP(2-) in the intracellular. UDP-N-acetylmuramoyl-L-alanyl-gamma-D-glutamyl-meso-2,6-diaminopimeloyl-D-alanyl-D-alanine:undecaprenyl-phosphate phospho-N-acetylmuramoyl-pentapeptide-transferase (EC 2.7.8.13), encoded by CHU_2742 or MetaCyc_GJ83_2737_MONOMER.
- H(+) + N-acetylmuramoyl-L-alanyl-D-glutamyl-meso-2,6-diaminopimelyl-D-alanyl-D-alanine-diphosphoundecaprenyl-N-acetylglucosamine + UDP <=> N-acetylmuramoyl-L-alanyl-D-glutamyl-meso-2,6-diaminopimelyl-D-alanyl-D-alanine-diphosphoundecaprenol + UDP-N-acetyl-alpha-D-glucosamine(2-) in the intracellular. UDP-N-acetyl-D-glucosamine:undecaprenyl-diphospho-N-acetylmuramoyl-L-alanyl-gamma-D-glutamyl-meso-2,6-diaminopimeloyl-D-alanyl-D-alanine 4-beta-N-acetylglucosaminlytransferase (EC 2.4.1.227), encoded by CHU_2739 or MetaCyc_GJ83_2734_MONOMER.
- UDP-N-acetyl-alpha-D-glucosamine(2-) + phosphoenolpyruvate <=> UDP-N-acetyl-3-O-(1-carboxylatovinyl)-alpha-D-glucosamine + phosphate in the intracellular. Phosphoenolpyruvate:UDP-N-acetyl-D-glucosamine 1-carboxyvinyl-transferase (EC 2.5.1.7), encoded by CHU_1552 or MetaCyc_GJ83_2461_MONOMER or MetaCyc_GJ83_1550_MONOMER.
- H(+) + undecaprenyldiphosphonato-N-acetyl-(N-acetylglucosaminyl)muramoyl-L-alanyl-gamma-D-glutamyl-L-lysyl-D-alanyl-D-alanine + UDP <=> undecaprenyldiphosphonato-N-acetylmuramoyl-L-alanyl-D-gamma-glutamyl-L-lysyl-D-alanyl-D-alanine + UDP-N-acetyl-alpha-D-glucosamine(2-) in the intracellular. UDP-N-acetyl-D-glucosamine:N-acetyl-alpha-D-muramyl(oyl-L-Ala-gamma-D-Glu-L-Lys-D-Ala-D-Ala)-diphosphoundecaprenol 4-beta-N-acetylglucosaminlytransferase (EC 2.4.1.227), encoded by CHU_2739 or MetaCyc_GJ83_2734_MONOMER.